A KEGG organism pathway
Organism: Glaesserella parasuis KL0318 (Prokaryotes > Bacteria > other Gammaproteobacteria > Glaesserella)
Derived from the reference map by orthology, which does not show that the pathway is active here.

[Reaction sequence 1]
Step 1: Acetyl-[acyl-carrier protein] + Malonyl-[acyl-carrier protein] => Acetoacetyl-[acp]. Acetyl-[acyl-carrier protein] + Malonyl-[acyl-carrier protein] <=> Acetoacetyl-[acp] + CO2 + Acyl-carrier protein (R04355, EC 2.3.1.41). Catalysed by 3-oxoacyl-[acyl-carrier-protein] synthase I: JT17_04380.
Step 2: Acetoacetyl-[acp] <=> (3R)-3-Hydroxybutanoyl-[acyl-carrier protein]. (3R)-3-Hydroxybutanoyl-[acyl-carrier protein] + NADP+ <=> Acetoacetyl-[acp] + NADPH + H+ (R04533, EC 1.1.1.100). Catalysed by 3-oxoacyl-[acyl-carrier protein] reductase: fabG (JT17_09395).
Step 3: (3R)-3-Hydroxybutanoyl-[acyl-carrier protein] <=> But-2-enoyl-[acyl-carrier protein]. (3R)-3-Hydroxybutanoyl-[acyl-carrier protein] <=> But-2-enoyl-[acyl-carrier protein] + H2O (R04428, EC 4.2.1.59). Catalysed by 3-hydroxyacyl-[acyl-carrier protein] dehydratase / trans-2-decenoyl-[acyl-carrier protein] isomerase: JT17_03930; 3-hydroxyacyl-[acyl-carrier-protein] dehydratase: JT17_08815.
Step 4: But-2-enoyl-[acyl-carrier protein] <=> Butyryl-[acp]. Butyryl-[acp] + NAD+ <=> But-2-enoyl-[acyl-carrier protein] + NADH + H+ (R04429, EC 1.3.1.9). Catalysed by enoyl-[acyl-carrier protein] reductase I: JT17_01045. Alternatively: Butyryl-[acp] + NADP+ <=> But-2-enoyl-[acyl-carrier protein] + NADPH + H+ (R04430, EC 1.3.1.10). Catalysed by enoyl-[acyl-carrier protein] reductase I: JT17_01045.
Step 5: Butyryl-[acp] + Malonyl-[acyl-carrier protein] => 3-Oxohexanoyl-[acp]. Butyryl-[acp] + Malonyl-[acyl-carrier protein] <=> 3-Oxohexanoyl-[acp] + CO2 + Acyl-carrier protein (R04952, EC 2.3.1.41). Catalysed by 3-oxoacyl-[acyl-carrier-protein] synthase I: JT17_04380.
Step 6: 3-Oxohexanoyl-[acp] <=> (3R)-3-Hydroxyhexanoyl-[acyl-carrier protein]. (3R)-3-Hydroxyhexanoyl-[acyl-carrier protein] + NADP+ <=> 3-Oxohexanoyl-[acp] + NADPH + H+ (R04953, EC 1.1.1.100). Catalysed by 3-oxoacyl-[acyl-carrier protein] reductase: fabG.
Step 7: (3R)-3-Hydroxyhexanoyl-[acyl-carrier protein] <=> trans-Hex-2-enoyl-[acp]. (3R)-3-Hydroxyhexanoyl-[acyl-carrier protein] <=> trans-Hex-2-enoyl-[acp] + H2O (R04954, EC 4.2.1.59). Catalysed by 3-hydroxyacyl-[acyl-carrier protein] dehydratase / trans-2-decenoyl-[acyl-carrier protein] isomerase: JT17_03930; 3-hydroxyacyl-[acyl-carrier-protein] dehydratase: JT17_08815.
Step 8: trans-Hex-2-enoyl-[acp] <=> Hexanoyl-[acp]. Hexanoyl-[acp] + NAD+ <=> trans-Hex-2-enoyl-[acp] + NADH + H+ (R04955, EC 1.3.1.9). Catalysed by enoyl-[acyl-carrier protein] reductase I: JT17_01045. Alternatively: Hexanoyl-[acp] + NADP+ <=> trans-Hex-2-enoyl-[acp] + NADPH + H+ (R04956, EC 1.3.1.10). Catalysed by enoyl-[acyl-carrier protein] reductase I: JT17_01045.
Step 9: Hexanoyl-[acp] + Malonyl-[acyl-carrier protein] => 3-Oxooctanoyl-[acp]. Hexanoyl-[acp] + Malonyl-[acyl-carrier protein] <=> 3-Oxooctanoyl-[acp] + CO2 + Acyl-carrier protein (R04957, EC 2.3.1.41). Catalysed by 3-oxoacyl-[acyl-carrier-protein] synthase I: JT17_04380.
Step 10: 3-Oxooctanoyl-[acp] <=> (3R)-3-Hydroxyoctanoyl-[acyl-carrier protein]. (3R)-3-Hydroxyoctanoyl-[acyl-carrier protein] + NADP+ <=> 3-Oxooctanoyl-[acp] + NADPH + H+ (R04536, EC 1.1.1.100). Catalysed by 3-oxoacyl-[acyl-carrier protein] reductase: fabG.
Step 11: (3R)-3-Hydroxyoctanoyl-[acyl-carrier protein] <=> trans-Oct-2-enoyl-[acp]. (3R)-3-Hydroxyoctanoyl-[acyl-carrier protein] <=> trans-Oct-2-enoyl-[acp] + H2O (R04537, EC 4.2.1.59). Catalysed by 3-hydroxyacyl-[acyl-carrier protein] dehydratase / trans-2-decenoyl-[acyl-carrier protein] isomerase: JT17_03930; 3-hydroxyacyl-[acyl-carrier-protein] dehydratase: JT17_08815.
Step 12: trans-Oct-2-enoyl-[acp] <=> Octanoyl-[acp]. Octanoyl-[acp] + NAD+ <=> trans-Oct-2-enoyl-[acp] + NADH + H+ (R04958, EC 1.3.1.9). Catalysed by enoyl-[acyl-carrier protein] reductase I: JT17_01045. Alternatively: Octanoyl-[acp] + NADP+ <=> trans-Oct-2-enoyl-[acp] + NADPH + H+ (R04959, EC 1.3.1.10). Catalysed by enoyl-[acyl-carrier protein] reductase I: JT17_01045.
Step 13: Octanoyl-[acp] + Malonyl-[acyl-carrier protein] => 3-Oxodecanoyl-[acp]. Octanoyl-[acp] + Malonyl-[acyl-carrier protein] <=> 3-Oxodecanoyl-[acp] + CO2 + Acyl-carrier protein (R04960, EC 2.3.1.41). Catalysed by 3-oxoacyl-[acyl-carrier-protein] synthase I: JT17_04380.
Step 14: 3-Oxodecanoyl-[acp] <=> (3R)-3-Hydroxydecanoyl-[acyl-carrier protein]. (3R)-3-Hydroxydecanoyl-[acyl-carrier protein] + NADP+ <=> 3-Oxodecanoyl-[acp] + NADPH (R04534, EC 1.1.1.100). Catalysed by 3-oxoacyl-[acyl-carrier protein] reductase: fabG.
Step 15: (3R)-3-Hydroxydecanoyl-[acyl-carrier protein] <=> trans-Dec-2-enoyl-[acp]. (3R)-3-Hydroxydecanoyl-[acyl-carrier protein] <=> trans-Dec-2-enoyl-[acp] + H2O (R04535, EC 4.2.1.59). Catalysed by 3-hydroxyacyl-[acyl-carrier protein] dehydratase / trans-2-decenoyl-[acyl-carrier protein] isomerase: JT17_03930; 3-hydroxyacyl-[acyl-carrier-protein] dehydratase: JT17_08815.
Step 16: trans-Dec-2-enoyl-[acp] <=> Decanoyl-[acp]. Decanoyl-[acp] + NAD+ <=> trans-Dec-2-enoyl-[acp] + NADH + H+ (R04961, EC 1.3.1.9). Catalysed by enoyl-[acyl-carrier protein] reductase I: JT17_01045. Alternatively: Decanoyl-[acp] + NADP+ <=> trans-Dec-2-enoyl-[acp] + NADPH + H+ (R04962, EC 1.3.1.10). Catalysed by enoyl-[acyl-carrier protein] reductase I: JT17_01045.
Step 17: Decanoyl-[acp] + Malonyl-[acyl-carrier protein] => 3-Oxododecanoyl-[acp]. Decanoyl-[acp] + Malonyl-[acyl-carrier protein] <=> 3-Oxododecanoyl-[acp] + CO2 + Acyl-carrier protein (R04963, EC 2.3.1.41). Catalysed by 3-oxoacyl-[acyl-carrier-protein] synthase I: JT17_04380.
Step 18: 3-Oxododecanoyl-[acp] <=> (3R)-3-Hydroxydodecanoyl-[acyl-carrier protein]. (3R)-3-Hydroxydodecanoyl-[acyl-carrier protein] + NADP+ <=> 3-Oxododecanoyl-[acp] + NADPH + H+ (R04964, EC 1.1.1.100). Catalysed by 3-oxoacyl-[acyl-carrier protein] reductase: fabG.
Step 19: (3R)-3-Hydroxydodecanoyl-[acyl-carrier protein] <=> trans-Dodec-2-enoyl-[acp]. (3R)-3-Hydroxydodecanoyl-[acyl-carrier protein] <=> trans-Dodec-2-enoyl-[acp] + H2O (R04965, EC 4.2.1.59). Catalysed by 3-hydroxyacyl-[acyl-carrier protein] dehydratase / trans-2-decenoyl-[acyl-carrier protein] isomerase: JT17_03930; 3-hydroxyacyl-[acyl-carrier-protein] dehydratase: JT17_08815.
Step 20: trans-Dodec-2-enoyl-[acp] <=> Dodecanoyl-[acyl-carrier protein]. Dodecanoyl-[acyl-carrier protein] + NAD+ <=> trans-Dodec-2-enoyl-[acp] + NADH + H+ (R04724, EC 1.3.1.9). Catalysed by enoyl-[acyl-carrier protein] reductase I: JT17_01045. Alternatively: Dodecanoyl-[acyl-carrier protein] + NADP+ <=> trans-Dodec-2-enoyl-[acp] + NADPH + H+ (R04725, EC 1.3.1.10). Catalysed by enoyl-[acyl-carrier protein] reductase I: JT17_01045.
Step 21: Dodecanoyl-[acyl-carrier protein] + Malonyl-[acyl-carrier protein] => 3-Oxotetradecanoyl-[acp]. Dodecanoyl-[acyl-carrier protein] + Malonyl-[acyl-carrier protein] <=> 3-Oxotetradecanoyl-[acp] + CO2 + Acyl-carrier protein (R04726, EC 2.3.1.41). Catalysed by 3-oxoacyl-[acyl-carrier-protein] synthase I: JT17_04380.
Step 22: 3-Oxotetradecanoyl-[acp] <=> (3R)-3-Hydroxytetradecanoyl-[acyl-carrier protein]. (3R)-3-Hydroxytetradecanoyl-[acyl-carrier protein] + NADP+ <=> 3-Oxotetradecanoyl-[acp] + NADPH + H+ (R04566, EC 1.1.1.100). Catalysed by 3-oxoacyl-[acyl-carrier protein] reductase: fabG.
Step 23: (3R)-3-Hydroxytetradecanoyl-[acyl-carrier protein] <=> trans-Tetradec-2-enoyl-[acp]. (3R)-3-Hydroxytetradecanoyl-[acyl-carrier protein] <=> trans-Tetradec-2-enoyl-[acp] + H2O (R04568, EC 4.2.1.59). Catalysed by 3-hydroxyacyl-[acyl-carrier protein] dehydratase / trans-2-decenoyl-[acyl-carrier protein] isomerase: JT17_03930; 3-hydroxyacyl-[acyl-carrier-protein] dehydratase: JT17_08815.
Step 24: trans-Tetradec-2-enoyl-[acp] <=> Tetradecanoyl-[acp]. Tetradecanoyl-[acp] + NAD+ <=> trans-Tetradec-2-enoyl-[acp] + NADH + H+ (R04966, EC 1.3.1.9). Catalysed by enoyl-[acyl-carrier protein] reductase I: JT17_01045. Alternatively: Tetradecanoyl-[acp] + NADP+ <=> trans-Tetradec-2-enoyl-[acp] + NADPH + H+ (R04967, EC 1.3.1.10). Catalysed by enoyl-[acyl-carrier protein] reductase I: JT17_01045.
Step 25: Tetradecanoyl-[acp] + Malonyl-[acyl-carrier protein] => 3-Oxohexadecanoyl-[acp]. Tetradecanoyl-[acp] + Malonyl-[acyl-carrier protein] <=> 3-Oxohexadecanoyl-[acp] + CO2 + Acyl-carrier protein (R04968, EC 2.3.1.41). Catalysed by 3-oxoacyl-[acyl-carrier-protein] synthase I: JT17_04380.
Step 26: 3-Oxohexadecanoyl-[acp] <=> (3R)-3-Hydroxypalmitoyl-[acyl-carrier protein]. (3R)-3-Hydroxypalmitoyl-[acyl-carrier protein] + NADP+ <=> 3-Oxohexadecanoyl-[acp] + NADPH + H+ (R04543, EC 1.1.1.100). Catalysed by 3-oxoacyl-[acyl-carrier protein] reductase: fabG.
Step 27: (3R)-3-Hydroxypalmitoyl-[acyl-carrier protein] <=> trans-Hexadec-2-enoyl-[acp]. (3R)-3-Hydroxypalmitoyl-[acyl-carrier protein] <=> trans-Hexadec-2-enoyl-[acp] + H2O (R04544, EC 4.2.1.59). Catalysed by 3-hydroxyacyl-[acyl-carrier protein] dehydratase / trans-2-decenoyl-[acyl-carrier protein] isomerase: JT17_03930; 3-hydroxyacyl-[acyl-carrier-protein] dehydratase: JT17_08815.
Step 28: trans-Hexadec-2-enoyl-[acp] <=> Hexadecanoyl-[acp]. Hexadecanoyl-[acp] + NAD+ <=> trans-Hexadec-2-enoyl-[acp] + NADH + H+ (R04969, EC 1.3.1.9). Catalysed by enoyl-[acyl-carrier protein] reductase I: JT17_01045. Alternatively: Hexadecanoyl-[acp] + NADP+ <=> trans-Hexadec-2-enoyl-[acp] + NADPH + H+ (R04970, EC 1.3.1.10). Catalysed by enoyl-[acyl-carrier protein] reductase I: JT17_01045.

[Reaction sequence 2 (genes listed for only part of it)]
Step 1: Acetyl-CoA <=> Malonyl-CoA. ATP + Acetyl-CoA + HCO3- <=> ADP + Orthophosphate + Malonyl-CoA (R00742, EC 6.4.1.2). Catalysed by acetyl-CoA carboxylase, biotin carboxylase subunit: JT17_08735; acetyl-CoA carboxylase carboxyl transferase subunit alpha: JT17_04755; acetyl-CoA carboxylase carboxyl transferase subunit beta: JT17_01590; acetyl-CoA carboxylase biotin carboxyl carrier protein: JT17_08730.
Step 2: Malonyl-CoA => Malonyl-[acyl-carrier protein]. Malonyl-CoA + Acyl-carrier protein <=> CoA + Malonyl-[acyl-carrier protein] (R01626, EC 2.3.1.39). Catalysed by [acyl-carrier-protein] S-malonyltransferase: JT17_09400.
Step 3: From the substrate of step 1: Acetyl-CoA => Acetyl-[acyl-carrier protein]. Reaction R01624. No gene is listed for this step.
Step 4: Acetyl-[acyl-carrier protein] + Malonyl-[acyl-carrier protein] => Acetoacetyl-[acp]. Reaction R04355 (JT17_04380), as in step 1 of reaction sequence 1.
- Alternative to steps 3-4: Acetyl-CoA + Malonyl-[acyl-carrier protein] => Acetoacetyl-[acp]. Acetyl-CoA + Malonyl-[acyl-carrier protein] <=> Acetoacetyl-[acp] + CoA + CO2 (R10707, EC 2.3.1.180). Catalysed by 3-oxoacyl-[acyl-carrier-protein] synthase III: JT17_07515.

[Further reactions]
- Hexadecanoic acid => Palmitoyl-CoA. ATP + Hexadecanoic acid + CoA <=> AMP + Palmitoyl-CoA + Diphosphate (R01280, EC 6.2.1.3). Catalysed by long-chain-fatty-acid---CoA ligase: JT17_02495, JT17_06430.
- Acyl-[acyl-carrier protein] + Malonyl-[acyl-carrier protein] => 3-Oxoacyl-[acyl-carrier protein]. Acyl-[acyl-carrier protein] + Malonyl-[acyl-carrier protein] <=> 3-Oxoacyl-[acyl-carrier protein] + CO2 + Acyl-carrier protein (R02768, EC 2.3.1.41). Catalysed by 3-oxoacyl-[acyl-carrier-protein] synthase I: JT17_04380.
- 3-Oxoacyl-[acyl-carrier protein] <=> (3R)-3-Hydroxyacyl-[acyl-carrier protein]. (3R)-3-Hydroxyacyl-[acyl-carrier protein] + NADP+ <=> 3-Oxoacyl-[acyl-carrier protein] + NADPH + H+ (R02767, EC 1.1.1.100). Catalysed by 3-oxoacyl-[acyl-carrier protein] reductase: fabG.
- (3R)-3-Hydroxyacyl-[acyl-carrier protein] <=> trans-2,3-Dehydroacyl-[acyl-carrier protein]. (3R)-3-Hydroxyacyl-[acyl-carrier protein] <=> trans-2,3-Dehydroacyl-[acyl-carrier protein] + H2O (R10208, EC 4.2.1.59). Catalysed by 3-hydroxyacyl-[acyl-carrier protein] dehydratase / trans-2-decenoyl-[acyl-carrier protein] isomerase: JT17_03930; 3-hydroxyacyl-[acyl-carrier-protein] dehydratase: JT17_08815.
- trans-2,3-Dehydroacyl-[acyl-carrier protein] <=> Acyl-[acyl-carrier protein]. Acyl-[acyl-carrier protein] + NAD+ <=> trans-2,3-Dehydroacyl-[acyl-carrier protein] + NADH + H+ (R01403, EC 1.3.1.9). Catalysed by enoyl-[acyl-carrier protein] reductase I: JT17_01045.
- trans-2,3-Dehydroacyl-[acyl-carrier protein] <=> Acyl-[acyl-carrier protein]. Acyl-[acyl-carrier protein] + NADP+ <=> trans-2,3-Dehydroacyl-[acyl-carrier protein] + NADPH + H+ (R01404, EC 1.3.1.10). Catalysed by enoyl-[acyl-carrier protein] reductase I: JT17_01045.
- Hexadecanoyl-[acp] + Malonyl-[acyl-carrier protein] => 3-Oxostearoyl-[acp]. Hexadecanoyl-[acp] + Malonyl-[acyl-carrier protein] <=> 3-Oxostearoyl-[acp] + Acyl-carrier protein + CO2 (R07762, EC 2.3.1.41). Catalysed by 3-oxoacyl-[acyl-carrier-protein] synthase I: JT17_04380.
- 3-Oxostearoyl-[acp] <=> (3R)-3-Hydroxyoctadecanoyl-[acyl-carrier protein]. 3-Oxostearoyl-[acp] + NADPH + H+ <=> (3R)-3-Hydroxyoctadecanoyl-[acyl-carrier protein] + NADP+ (R07763, EC 1.1.1.100). Catalysed by 3-oxoacyl-[acyl-carrier protein] reductase: fabG.
- (3R)-3-Hydroxyoctadecanoyl-[acyl-carrier protein] <=> (2E)-Octadecenoyl-[acp]. (3R)-3-Hydroxyoctadecanoyl-[acyl-carrier protein] <=> (2E)-Octadecenoyl-[acp] + H2O (R07764, EC 2.3.1.-, 4.2.1.-). Catalysed by 3-hydroxyacyl-[acyl-carrier-protein] dehydratase: JT17_08815.
- (2E)-Octadecenoyl-[acp] <=> Octadecanoyl-[acyl-carrier protein]. (2E)-Octadecenoyl-[acp] + NADH + H+ <=> Octadecanoyl-[acyl-carrier protein] + NAD+ (R07765, EC 1.3.1.9). Catalysed by enoyl-[acyl-carrier protein] reductase I: JT17_01045.
- trans-Dec-2-enoyl-[acp] <=> cis-Dec-3-enoyl-[acp] (R07639, EC 5.3.3.14). Catalysed by 3-hydroxyacyl-[acyl-carrier protein] dehydratase / trans-2-decenoyl-[acyl-carrier protein] isomerase: JT17_03930.
- Long-chain fatty acid => Long-chain acyl-CoA. ATP + Long-chain fatty acid + CoA <=> AMP + Diphosphate + Long-chain acyl-CoA (R00390, EC 6.2.1.3). Catalysed by long-chain-fatty-acid---CoA ligase: JT17_02495, JT17_06430.

[Other genes on the map]
- JT17_06470: acyl carrier protein [K02078]

The pathway described above: Fatty acid biosynthesis - Glaesserella parasuis KL0318
KEGG pathway hpak00061
Class: Metabolism > Lipid metabolism

[Modules complete in this genome]
- beta-Oxidation, acyl-CoA synthesis (M00086)
- Fatty acid biosynthesis, initiation (M00082)
- Fatty acid biosynthesis, elongation (M00083)
